Shewanella_sp_S7_bc7_testmultiplegenomes (TheMEMOLab/SalmonMicrobialGenomeAtlas_SMGA): ROS detoxification
Organism: Shewanella sp. S7
3 reactions and 5 genes.

1. Superoxide Dismutase, EC 1.15.1.1
   2 H+ + 2 superoxide -> Hydrogen peroxide + O2  (cytosol)
   Genes: Shewanella_sp._S7_bc7__testmultiplegenomes.RAST.CDS.4425

2. hydrogen peroxide reductase (thioredoxin), EC 1.11.1.15, 1.11.1.16
   Hydrogen peroxide + Reduced thioredoxin -> 2 H2O + Oxidized thioredoxin  (cytosol)
   Genes: Shewanella_sp._S7_bc7__testmultiplegenomes.RAST.CDS.710

3. Hydrogen-Peroxide:Hydrogen-Peroxide Oxidoreductase Ec:1.11.1.6
   2 Hydrogen peroxide -> 2 H2O + O2  (cytosol)
   Genes: Shewanella_sp._S7_bc7__testmultiplegenomes.RAST.CDS.3576 or (Shewanella_sp._S7_bc7__testmultiplegenomes.RAST.CDS.2860 or Shewanella_sp._S7_bc7__testmultiplegenomes.RAST.CDS.3598)